Selenoamino acid metabolism in an organism or community that the file does not name
Subsystem of P3_A9 (Mvgnu/glyclact), a genome-scale metabolic model of an organism or community that the file does not name. It holds 4 reactions and 1 gene.
The model file names no subsystems; reactions are grouped by the subsystem or pathway that their identifiers have in BiGG, VMH, KEGG or MetaCyc, so a group may be only a fragment of its pathway.

- ATP + H+ + Selenate -> Adenylylselenate + Diphosphate in the cytosol. Selenate adenylyltransferase (EC 2.7.7.4), no gene assigned. MetaNetX MNXR104310.
- Adenylylselenate + ATP -> 3'-Phosphoadenylylselenate + ADP + H+ in the cytosol. Adenylyl-selenate kinase (EC 2.7.1.25), no gene assigned. MetaNetX MNXR95491.
- O-Acetyl-L-serine + Selenide -> Acetate + Selenocysteine in the cytosol. O3-Acetyl-L-serine acetate-lyase (adding hydrogen sulfide), cytosol (EC 2.5.1.47), no gene assigned. KEGG R03601; MetaNetX MNXR95414.
- NADPH + Selenocysteine -> L-Alanine + NADP+ + Selenide in the cytosol. Selenocysteine lyase (nadph), encoded by IEIDKBMP_03327. MetaNetX MNXR104313.